Cardiolipin Biosynthesis CL(16:1(9Z)/22:5(7Z,10Z,13Z,16Z,19Z)/22:6(4Z,7Z,10Z,13Z,16Z,19Z)/22:5(7Z,10Z,13Z,16Z,19Z)) (SMP0078092, PW079108)

Organism: Bos taurus
Category: Metabolic

Summary
Cardiolipin (CL) is an important component of the inner mitochondrial membrane where it constitutes about 20% of the total lipid composition. It is essential for the optimal function of numerous enzymes that are involved in mitochondrial energy metabolism. (Wikipedia) Cardiolipin biosynthesis occurs mainly in the mitochondria, but there also exists an alternative synthesis route for CDP-diacylglycerol that takes place in the endoplasmic reticulum. This second route may supplement this pathway. All membrane-localized enzymes are coloured dark green in the image. First, dihydroxyacetone phosphate (or glycerone phosphate) from glycolysis is used by the cytosolic enzyme glycerol-3-phosphate dehydrogenase [NAD(+)] to synthesize sn-glycerol 3-phosphate. Second, the mitochondrial outer membrane enzyme glycerol-3-phosphate acyltransferase esterifies an acyl-group to the sn-1 position of sn-glycerol 3-phosphate to form 1-acyl-sn-glycerol 3-phosphate (lysophosphatidic acid or LPA). Third, the enzyme 1-acyl-sn-glycerol-3-phosphate acyltransferase converts LPA into phosphatidic acid (PA or 1,2-diacyl-sn-glycerol 3-phosphate) by esterifying an acyl-group to the sn-2 position of the glycerol backbone. PA is then transferred to the inner mitochondrial membrane to continue cardiolipin synthesis. Fourth, magnesium-dependent phosphatidate cytidylyltransferase catalyzes the conversion of PA into CDP-diacylglycerol. Fifth, CDP-diacylglycerol--glycerol-3-phosphate 3-phosphatidyltransferase synthesizes phosphatidylglycerophosphate (PGP). Sixth, phosphatidylglycerophosphatase and protein-tyrosine phosphatase dephosphorylates PGP to form phosphatidylglycerol (PG). Last, cardiolipin synthase catalyzes the synthesis of cardiolipin by transferring a phosphatidyl group from a second CDP-diacylglycerol to PG. It requires a divalent metal cation cofactor.

Proteins
Glycerol-3-phosphate dehydrogenase [NAD(+)], cytoplasmic (GPD1, Q5EA88); Phosphatidate cytidylyltransferase 2 (CDS2, A0JNC1); Dihydroxyacetone phosphate acyltransferase (GNPAT, A4IF87); CDP-diacylglycerol--glycerol-3-phosphate 3-phosphatidyltransferase, mitochondrial (PGS1, Q2KJ28); CRLS1 protein (CRLS1, A5PJS7); Protein tyrosine phosphatase, mitochondrial 1 (PTPMT1, Q2NKZ7); 1-acyl-sn-glycerol-3-phosphate acyltransferase delta (AGPAT4, Q5E9R2)

Metabolites
CDP-DG(16:1(9Z)/22:5(7Z,10Z,13Z,16Z,19Z)); CDP-DG(22:6(4Z,7Z,10Z,13Z,16Z,19Z)/22:5(7Z,10Z,13Z,16Z,19Z)); CL(16:1(9Z)/22:5(7Z,10Z,13Z,16Z,19Z)/22:6(4Z,7Z,10Z,13Z,16Z,19Z)/22:5(7Z,10Z,13Z,16Z,19Z)); Clupanodonoyl-CoA; Coenzyme A; Cytidine monophosphate; Cytidine triphosphate; Dihydroxyacetone phosphate; Glycerol 3-phosphate; Hydrogen Ion; LPA(16:1(9Z)/0:0); NAD; NADH; PA(16:1(9Z)/22:5(7Z,10Z,13Z,16Z,19Z)); PG(16:1(9Z)/22:5(7Z,10Z,13Z,16Z,19Z)); PGP(16:1(9Z)/22:5(7Z,10Z,13Z,16Z,19Z)); Palmitoleyl-CoA; Phosphate; Pyrophosphate; Water

Reactions
1. NADH + Dihydroxyacetone phosphate + Hydrogen Ion => NAD + Glycerol 3-phosphate; catalysed by Glycerol-3-phosphate dehydrogenase [NAD(+)], cytoplasmic (GPD1)
2. Palmitoleyl-CoA + Glycerol 3-phosphate => Coenzyme A + LPA(16:1(9Z)/0:0); catalysed by Dihydroxyacetone phosphate acyltransferase (GNPAT)
3. Clupanodonoyl-CoA + LPA(16:1(9Z)/0:0) => Coenzyme A + PA(16:1(9Z)/22:5(7Z,10Z,13Z,16Z,19Z)); catalysed by 1-acyl-sn-glycerol-3-phosphate acyltransferase delta (AGPAT4)
4. Transport: PA(16:1(9Z)/22:5(7Z,10Z,13Z,16Z,19Z)) [Mitochondrial Outer Membrane] => PA(16:1(9Z)/22:5(7Z,10Z,13Z,16Z,19Z)) [Mitochondrial Inner Membrane]
5. PA(16:1(9Z)/22:5(7Z,10Z,13Z,16Z,19Z)) + Cytidine triphosphate => Pyrophosphate + CDP-DG(16:1(9Z)/22:5(7Z,10Z,13Z,16Z,19Z)); catalysed by Phosphatidate cytidylyltransferase 2 (CDS2); EC 2.7.7.41
6. Glycerol 3-phosphate + CDP-DG(16:1(9Z)/22:5(7Z,10Z,13Z,16Z,19Z)) => Cytidine monophosphate + PGP(16:1(9Z)/22:5(7Z,10Z,13Z,16Z,19Z)); catalysed by CDP-diacylglycerol--glycerol-3-phosphate 3-phosphatidyltransferase, mitochondrial (PGS1); EC 2.7.8.5
7. PGP(16:1(9Z)/22:5(7Z,10Z,13Z,16Z,19Z)) + Water => PG(16:1(9Z)/22:5(7Z,10Z,13Z,16Z,19Z)) + Phosphate; catalysed by Protein tyrosine phosphatase, mitochondrial 1 (PTPMT1)
8. PG(16:1(9Z)/22:5(7Z,10Z,13Z,16Z,19Z)) + CDP-DG(22:6(4Z,7Z,10Z,13Z,16Z,19Z)/22:5(7Z,10Z,13Z,16Z,19Z)) => Cytidine monophosphate + CL(16:1(9Z)/22:5(7Z,10Z,13Z,16Z,19Z)/22:6(4Z,7Z,10Z,13Z,16Z,19Z)/22:5(7Z,10Z,13Z,16Z,19Z)); catalysed by CRLS1 protein (CRLS1)

Linked pathways
Glycolysis via Dihydroxyacetone phosphate